Pathway: Fatty acid metabolism - Mycobacterium lacus
KEGG pathway mlj01212
Organism: Mycobacterium lacus (Prokaryotes > Bacteria > Actinomycetota > Mycobacterium)
The steps and any description are KEGG's general ones. This genome's genes are matched to them by orthology.
Only part of this genome's gene assignments is listed here.
Class: Pathway map

Fatty acid biosynthesis, elongation (module M00083, complete in this genome):
Step 1: Acetyl-[acyl-carrier protein] + Malonyl-[acyl-carrier protein] => Acetoacetyl-[acp]. Acetyl-[acyl-carrier protein] + Malonyl-[acyl-carrier protein] <=> Acetoacetyl-[acp] + CO2 + Acyl-carrier protein (R04355, EC 2.3.1.-). Catalysed by fatty acid synthase, bacteria type: fas (MLAC_10670).
Step 2: Acetoacetyl-[acp] => (3R)-3-Hydroxybutanoyl-[acyl-carrier protein]. (3R)-3-Hydroxybutanoyl-[acyl-carrier protein] + NADP+ <=> Acetoacetyl-[acp] + NADPH + H+ (R04533, EC 1.1.1.100, 2.3.1.-). Catalysed by 3-oxoacyl-[acyl-carrier protein] reductase: fabG2 (MLAC_10150), fabG4 (MLAC_39450), MLAC_47450; fatty acid synthase, bacteria type: fas.
Step 3: (3R)-3-Hydroxybutanoyl-[acyl-carrier protein] => But-2-enoyl-[acyl-carrier protein]. (3R)-3-Hydroxybutanoyl-[acyl-carrier protein] <=> But-2-enoyl-[acyl-carrier protein] + H2O (R04428, EC 2.3.1.-). Catalysed by fatty acid synthase, bacteria type: fas.
Step 4: But-2-enoyl-[acyl-carrier protein] => Butyryl-[acp]. Butyryl-[acp] + NAD+ <=> But-2-enoyl-[acyl-carrier protein] + NADH + H+ (R04429, EC 2.3.1.-). Catalysed by fatty acid synthase, bacteria type: fas.
Step 5: Butyryl-[acp] + Malonyl-[acyl-carrier protein] => 3-Oxohexanoyl-[acp]. Butyryl-[acp] + Malonyl-[acyl-carrier protein] <=> 3-Oxohexanoyl-[acp] + CO2 + Acyl-carrier protein (R04952, EC 2.3.1.-). Catalysed by fatty acid synthase, bacteria type: fas.
Step 6: 3-Oxohexanoyl-[acp] => (3R)-3-Hydroxyhexanoyl-[acyl-carrier protein]. (3R)-3-Hydroxyhexanoyl-[acyl-carrier protein] + NADP+ <=> 3-Oxohexanoyl-[acp] + NADPH + H+ (R04953, EC 1.1.1.100, 2.3.1.-). Catalysed by 3-oxoacyl-[acyl-carrier protein] reductase: fabG2, fabG4, MLAC_47450; fatty acid synthase, bacteria type: fas.
Step 7: (3R)-3-Hydroxyhexanoyl-[acyl-carrier protein] => trans-Hex-2-enoyl-[acp]. (3R)-3-Hydroxyhexanoyl-[acyl-carrier protein] <=> trans-Hex-2-enoyl-[acp] + H2O (R04954, EC 2.3.1.-). Catalysed by fatty acid synthase, bacteria type: fas.
Step 8: trans-Hex-2-enoyl-[acp] => Hexanoyl-[acp]. Hexanoyl-[acp] + NAD+ <=> trans-Hex-2-enoyl-[acp] + NADH + H+ (R04955, EC 2.3.1.-). Catalysed by fatty acid synthase, bacteria type: fas.
Step 9: Hexanoyl-[acp] + Malonyl-[acyl-carrier protein] => 3-Oxooctanoyl-[acp]. Hexanoyl-[acp] + Malonyl-[acyl-carrier protein] <=> 3-Oxooctanoyl-[acp] + CO2 + Acyl-carrier protein (R04957, EC 2.3.1.-). Catalysed by fatty acid synthase, bacteria type: fas.
Step 10: 3-Oxooctanoyl-[acp] => (3R)-3-Hydroxyoctanoyl-[acyl-carrier protein]. (3R)-3-Hydroxyoctanoyl-[acyl-carrier protein] + NADP+ <=> 3-Oxooctanoyl-[acp] + NADPH + H+ (R04536, EC 1.1.1.100, 2.3.1.-). Catalysed by 3-oxoacyl-[acyl-carrier protein] reductase: fabG2, fabG4, MLAC_47450; fatty acid synthase, bacteria type: fas.
Step 11: (3R)-3-Hydroxyoctanoyl-[acyl-carrier protein] => trans-Oct-2-enoyl-[acp]. (3R)-3-Hydroxyoctanoyl-[acyl-carrier protein] <=> trans-Oct-2-enoyl-[acp] + H2O (R04537, EC 2.3.1.-). Catalysed by fatty acid synthase, bacteria type: fas.
Step 12: trans-Oct-2-enoyl-[acp] => Octanoyl-[acp]. Octanoyl-[acp] + NAD+ <=> trans-Oct-2-enoyl-[acp] + NADH + H+ (R04958, EC 2.3.1.-). Catalysed by fatty acid synthase, bacteria type: fas.
Step 13: Octanoyl-[acp] + Malonyl-[acyl-carrier protein] => 3-Oxodecanoyl-[acp]. Octanoyl-[acp] + Malonyl-[acyl-carrier protein] <=> 3-Oxodecanoyl-[acp] + CO2 + Acyl-carrier protein (R04960, EC 2.3.1.-). Catalysed by fatty acid synthase, bacteria type: fas.
Step 14: 3-Oxodecanoyl-[acp] => (3R)-3-Hydroxydecanoyl-[acyl-carrier protein]. (3R)-3-Hydroxydecanoyl-[acyl-carrier protein] + NADP+ <=> 3-Oxodecanoyl-[acp] + NADPH (R04534, EC 1.1.1.100, 2.3.1.-). Catalysed by 3-oxoacyl-[acyl-carrier protein] reductase: fabG2, fabG4, MLAC_47450; fatty acid synthase, bacteria type: fas.
Step 15: (3R)-3-Hydroxydecanoyl-[acyl-carrier protein] => trans-Dec-2-enoyl-[acp]. (3R)-3-Hydroxydecanoyl-[acyl-carrier protein] <=> trans-Dec-2-enoyl-[acp] + H2O (R04535, EC 2.3.1.-). Catalysed by fatty acid synthase, bacteria type: fas.
Step 16: trans-Dec-2-enoyl-[acp] => Decanoyl-[acp]. Decanoyl-[acp] + NAD+ <=> trans-Dec-2-enoyl-[acp] + NADH + H+ (R04961, EC 2.3.1.-). Catalysed by fatty acid synthase, bacteria type: fas.
Step 17: Decanoyl-[acp] + Malonyl-[acyl-carrier protein] => 3-Oxododecanoyl-[acp]. Decanoyl-[acp] + Malonyl-[acyl-carrier protein] <=> 3-Oxododecanoyl-[acp] + CO2 + Acyl-carrier protein (R04963, EC 2.3.1.-). Catalysed by fatty acid synthase, bacteria type: fas.
Step 18: 3-Oxododecanoyl-[acp] => (3R)-3-Hydroxydodecanoyl-[acyl-carrier protein]. (3R)-3-Hydroxydodecanoyl-[acyl-carrier protein] + NADP+ <=> 3-Oxododecanoyl-[acp] + NADPH + H+ (R04964, EC 1.1.1.100, 2.3.1.-). Catalysed by 3-oxoacyl-[acyl-carrier protein] reductase: fabG2, fabG4, MLAC_47450; fatty acid synthase, bacteria type: fas.
Step 19: (3R)-3-Hydroxydodecanoyl-[acyl-carrier protein] => trans-Dodec-2-enoyl-[acp]. (3R)-3-Hydroxydodecanoyl-[acyl-carrier protein] <=> trans-Dodec-2-enoyl-[acp] + H2O (R04965, EC 2.3.1.-). Catalysed by fatty acid synthase, bacteria type: fas.
Step 20: trans-Dodec-2-enoyl-[acp] => Dodecanoyl-[acyl-carrier protein]. Dodecanoyl-[acyl-carrier protein] + NAD+ <=> trans-Dodec-2-enoyl-[acp] + NADH + H+ (R04724, EC 2.3.1.-). Catalysed by fatty acid synthase, bacteria type: fas.
Step 21: Dodecanoyl-[acyl-carrier protein] + Malonyl-[acyl-carrier protein] => 3-Oxotetradecanoyl-[acp]. Dodecanoyl-[acyl-carrier protein] + Malonyl-[acyl-carrier protein] <=> 3-Oxotetradecanoyl-[acp] + CO2 + Acyl-carrier protein (R04726, EC 2.3.1.-). Catalysed by fatty acid synthase, bacteria type: fas.
Step 22: 3-Oxotetradecanoyl-[acp] => (3R)-3-Hydroxytetradecanoyl-[acyl-carrier protein]. (3R)-3-Hydroxytetradecanoyl-[acyl-carrier protein] + NADP+ <=> 3-Oxotetradecanoyl-[acp] + NADPH + H+ (R04566, EC 1.1.1.100, 2.3.1.-). Catalysed by 3-oxoacyl-[acyl-carrier protein] reductase: fabG2, fabG4, MLAC_47450; fatty acid synthase, bacteria type: fas.
Step 23: (3R)-3-Hydroxytetradecanoyl-[acyl-carrier protein] => trans-Tetradec-2-enoyl-[acp]. (3R)-3-Hydroxytetradecanoyl-[acyl-carrier protein] <=> trans-Tetradec-2-enoyl-[acp] + H2O (R04568, EC 2.3.1.-). Catalysed by fatty acid synthase, bacteria type: fas.
Step 24: trans-Tetradec-2-enoyl-[acp] => Tetradecanoyl-[acp]. Tetradecanoyl-[acp] + NAD+ <=> trans-Tetradec-2-enoyl-[acp] + NADH + H+ (R04966, EC 2.3.1.-). Catalysed by fatty acid synthase, bacteria type: fas.
Step 25: Tetradecanoyl-[acp] + Malonyl-[acyl-carrier protein] => 3-Oxohexadecanoyl-[acp]. Tetradecanoyl-[acp] + Malonyl-[acyl-carrier protein] <=> 3-Oxohexadecanoyl-[acp] + CO2 + Acyl-carrier protein (R04968, EC 2.3.1.-). Catalysed by fatty acid synthase, bacteria type: fas.
Step 26: 3-Oxohexadecanoyl-[acp] => (3R)-3-Hydroxypalmitoyl-[acyl-carrier protein]. (3R)-3-Hydroxypalmitoyl-[acyl-carrier protein] + NADP+ <=> 3-Oxohexadecanoyl-[acp] + NADPH + H+ (R04543, EC 1.1.1.100, 2.3.1.-). Catalysed by 3-oxoacyl-[acyl-carrier protein] reductase: fabG2, fabG4, MLAC_47450; fatty acid synthase, bacteria type: fas.
Step 27: (3R)-3-Hydroxypalmitoyl-[acyl-carrier protein] => trans-Hexadec-2-enoyl-[acp]. (3R)-3-Hydroxypalmitoyl-[acyl-carrier protein] <=> trans-Hexadec-2-enoyl-[acp] + H2O (R04544, EC 2.3.1.-). Catalysed by fatty acid synthase, bacteria type: fas.
Step 28: trans-Hexadec-2-enoyl-[acp] => Hexadecanoyl-[acp]. Hexadecanoyl-[acp] + NAD+ <=> trans-Hexadec-2-enoyl-[acp] + NADH + H+ (R04969, EC 2.3.1.-). Catalysed by fatty acid synthase, bacteria type: fas.

beta-Oxidation (module M00087, complete in this genome):
Step 1: Palmitoyl-CoA => trans-Hexadec-2-enoyl-CoA. Palmitoyl-CoA + FAD <=> trans-Hexadec-2-enoyl-CoA + FADH2 (R01279, EC 1.3.8.7, 1.3.8.8). Catalysed by acyl-CoA dehydrogenase: MLAC_02800, MLAC_06000, fadE23 (MLAC_30800), fadE13 (MLAC_31820), fadE4 (MLAC_39560), fadE2 (MLAC_40670), fadE1 (MLAC_40960), MLAC_41960, MLAC_44760; long-chain-acyl-CoA dehydrogenase: fadE20 (MLAC_26560).
Step 2: trans-Hexadec-2-enoyl-CoA <=> (S)-3-Hydroxyhexadecanoyl-CoA. (S)-3-Hydroxyhexadecanoyl-CoA <=> trans-Hexadec-2-enoyl-CoA + H2O (R04738, EC 4.2.1.17). Catalysed by enoyl-CoA hydratase: echA8 (MLAC_06300), echA12 (MLAC_13380), echA14 (MLAC_25650), echA17 (MLAC_29810); 3-hydroxyacyl-CoA dehydrogenase / enoyl-CoA hydratase / 3-hydroxybutyryl-CoA epimerase: fadB (MLAC_03430).
Step 3: (S)-3-Hydroxyhexadecanoyl-CoA <=> 3-Oxopalmitoyl-CoA. (S)-3-Hydroxyhexadecanoyl-CoA + NAD+ <=> 3-Oxopalmitoyl-CoA + NADH + H+ (R04737, EC 1.1.1.35). Catalysed by 3-hydroxyacyl-CoA dehydrogenase / enoyl-CoA hydratase / 3-hydroxybutyryl-CoA epimerase: fadB.
Step 4: 3-Oxopalmitoyl-CoA <=> Tetradecanoyl-CoA + Acetyl-CoA. Tetradecanoyl-CoA + Acetyl-CoA <=> CoA + 3-Oxopalmitoyl-CoA (R03991, EC 2.3.1.16). Catalysed by acetyl-CoA acyltransferase: atoB (MLAC_02040), MLAC_02810, MLAC_07390, ltp1 (MLAC_27170).
Step 5: Tetradecanoyl-CoA => trans-Tetradec-2-enoyl-CoA. Tetradecanoyl-CoA + FAD <=> trans-Tetradec-2-enoyl-CoA + FADH2 (R03990, EC 1.3.8.7, 1.3.8.8). Catalysed by acyl-CoA dehydrogenase: MLAC_02800, MLAC_06000, fadE23, fadE13, fadE4, fadE2, fadE1, MLAC_41960, MLAC_44760; long-chain-acyl-CoA dehydrogenase: fadE20.
Step 6: trans-Tetradec-2-enoyl-CoA <=> (S)-3-Hydroxytetradecanoyl-CoA. (S)-3-Hydroxytetradecanoyl-CoA <=> trans-Tetradec-2-enoyl-CoA + H2O (R04740, EC 4.2.1.17). Catalysed by enoyl-CoA hydratase: echA8, echA12, echA14, echA17; 3-hydroxyacyl-CoA dehydrogenase / enoyl-CoA hydratase / 3-hydroxybutyryl-CoA epimerase: fadB.
Step 7: (S)-3-Hydroxytetradecanoyl-CoA <=> 3-Oxotetradecanoyl-CoA. (S)-3-Hydroxytetradecanoyl-CoA + NAD+ <=> 3-Oxotetradecanoyl-CoA + NADH (R04739, EC 1.1.1.35). Catalysed by 3-hydroxyacyl-CoA dehydrogenase / enoyl-CoA hydratase / 3-hydroxybutyryl-CoA epimerase: fadB.
Step 8: 3-Oxotetradecanoyl-CoA <=> Lauroyl-CoA + Acetyl-CoA. Lauroyl-CoA + Acetyl-CoA <=> CoA + 3-Oxotetradecanoyl-CoA (R03858, EC 2.3.1.16). Catalysed by acetyl-CoA acyltransferase: atoB, MLAC_02810, MLAC_07390, ltp1.
Step 9: Lauroyl-CoA => 2-trans-Dodecenoyl-CoA. Lauroyl-CoA + FAD <=> 2-trans-Dodecenoyl-CoA + FADH2 (R03857, EC 1.3.8.7, 1.3.8.8). Catalysed by acyl-CoA dehydrogenase: MLAC_02800, MLAC_06000, fadE23, fadE13, fadE4, fadE2, fadE1, MLAC_41960, MLAC_44760; long-chain-acyl-CoA dehydrogenase: fadE20.
Step 10: 2-trans-Dodecenoyl-CoA <=> (S)-3-Hydroxydodecanoyl-CoA. (S)-3-Hydroxydodecanoyl-CoA <=> 2-trans-Dodecenoyl-CoA + H2O (R04170, EC 4.2.1.17). Catalysed by enoyl-CoA hydratase: echA8, echA12, echA14, echA17; 3-hydroxyacyl-CoA dehydrogenase / enoyl-CoA hydratase / 3-hydroxybutyryl-CoA epimerase: fadB.
Step 11: (S)-3-Hydroxydodecanoyl-CoA <=> 3-Oxododecanoyl-CoA. (S)-3-Hydroxydodecanoyl-CoA + NAD+ <=> 3-Oxododecanoyl-CoA + NADH + H+ (R04741, EC 1.1.1.35). Catalysed by 3-hydroxyacyl-CoA dehydrogenase / enoyl-CoA hydratase / 3-hydroxybutyryl-CoA epimerase: fadB.
Step 12: 3-Oxododecanoyl-CoA <=> Decanoyl-CoA + Acetyl-CoA. Decanoyl-CoA + Acetyl-CoA <=> CoA + 3-Oxododecanoyl-CoA (R04742, EC 2.3.1.16). Catalysed by acetyl-CoA acyltransferase: atoB, MLAC_02810, MLAC_07390, ltp1.
Step 13: Decanoyl-CoA => trans-Dec-2-enoyl-CoA. Decanoyl-CoA + FAD <=> trans-Dec-2-enoyl-CoA + FADH2 (R04754, EC 1.3.8.7, 1.3.8.8). Catalysed by acyl-CoA dehydrogenase: MLAC_02800, MLAC_06000, fadE23, fadE13, fadE4, fadE2, fadE1, MLAC_41960, MLAC_44760; long-chain-acyl-CoA dehydrogenase: fadE20.
Step 14: trans-Dec-2-enoyl-CoA <=> (S)-Hydroxydecanoyl-CoA. (S)-Hydroxydecanoyl-CoA <=> trans-Dec-2-enoyl-CoA + H2O (R04744, EC 4.2.1.17). Catalysed by enoyl-CoA hydratase: echA8, echA12, echA14, echA17; 3-hydroxyacyl-CoA dehydrogenase / enoyl-CoA hydratase / 3-hydroxybutyryl-CoA epimerase: fadB.
Step 15: (S)-Hydroxydecanoyl-CoA <=> 3-Oxodecanoyl-CoA. Reaction R04743.
Step 16: 3-Oxodecanoyl-CoA <=> Octanoyl-CoA + Acetyl-CoA. Octanoyl-CoA + Acetyl-CoA <=> CoA + 3-Oxodecanoyl-CoA (R03778, EC 2.3.1.16). Catalysed by acetyl-CoA acyltransferase: atoB, MLAC_02810, MLAC_07390, ltp1.
Step 17: Octanoyl-CoA => trans-Oct-2-enoyl-CoA. Octanoyl-CoA + FAD <=> trans-Oct-2-enoyl-CoA + FADH2 (R03777, EC 1.3.8.7, 1.3.8.8). Catalysed by acyl-CoA dehydrogenase: MLAC_02800, MLAC_06000, fadE23, fadE13, fadE4, fadE2, fadE1, MLAC_41960, MLAC_44760; long-chain-acyl-CoA dehydrogenase: fadE20.
Step 18: trans-Oct-2-enoyl-CoA <=> (S)-3-Hydroxyoctanoyl-CoA. (S)-3-Hydroxyoctanoyl-CoA <=> trans-Oct-2-enoyl-CoA + H2O (R04746, EC 4.2.1.17). Catalysed by enoyl-CoA hydratase: echA8, echA12, echA14, echA17; 3-hydroxyacyl-CoA dehydrogenase / enoyl-CoA hydratase / 3-hydroxybutyryl-CoA epimerase: fadB.
Step 19: (S)-3-Hydroxyoctanoyl-CoA <=> 3-Oxooctanoyl-CoA. (S)-3-Hydroxyoctanoyl-CoA + NAD+ <=> 3-Oxooctanoyl-CoA + NADH + H+ (R04745, EC 1.1.1.35). Catalysed by 3-hydroxyacyl-CoA dehydrogenase / enoyl-CoA hydratase / 3-hydroxybutyryl-CoA epimerase: fadB.
Step 20: 3-Oxooctanoyl-CoA <=> Hexanoyl-CoA + Acetyl-CoA. Hexanoyl-CoA + Acetyl-CoA <=> CoA + 3-Oxooctanoyl-CoA (R04747, EC 2.3.1.16). Catalysed by acetyl-CoA acyltransferase: atoB, MLAC_02810, MLAC_07390, ltp1.
Step 21: Hexanoyl-CoA => trans-Hex-2-enoyl-CoA. Hexanoyl-CoA + FAD <=> trans-Hex-2-enoyl-CoA + FADH2 (R04751, EC 1.3.8.7, 1.3.8.8). Catalysed by acyl-CoA dehydrogenase: MLAC_02800, MLAC_06000, fadE23, fadE13, fadE4, fadE2, fadE1, MLAC_41960, MLAC_44760; long-chain-acyl-CoA dehydrogenase: fadE20.
Step 22: trans-Hex-2-enoyl-CoA <=> (S)-Hydroxyhexanoyl-CoA. (S)-Hydroxyhexanoyl-CoA <=> trans-Hex-2-enoyl-CoA + H2O (R04749, EC 4.2.1.17). Catalysed by enoyl-CoA hydratase: echA8, echA12, echA14, echA17; 3-hydroxyacyl-CoA dehydrogenase / enoyl-CoA hydratase / 3-hydroxybutyryl-CoA epimerase: fadB.
Step 23: (S)-Hydroxyhexanoyl-CoA <=> 3-Oxohexanoyl-CoA. (S)-Hydroxyhexanoyl-CoA + NAD+ <=> 3-Oxohexanoyl-CoA + NADH + H+ (R04748, EC 1.1.1.35). Catalysed by 3-hydroxyacyl-CoA dehydrogenase / enoyl-CoA hydratase / 3-hydroxybutyryl-CoA epimerase: fadB.
Step 24: 3-Oxohexanoyl-CoA <=> Butanoyl-CoA + Acetyl-CoA. Acetyl-CoA + Butanoyl-CoA <=> CoA + 3-Oxohexanoyl-CoA (R01177, EC 2.3.1.16, 2.3.1.9). Catalysed by acetyl-CoA C-acetyltransferase: ltp3_1 (MLAC_00200), atoB, fadA (MLAC_03420), MLAC_04090, fadA3 (MLAC_06350), fadA4 (MLAC_09900), MLAC_10170, MLAC_18100, fadA2 (MLAC_39440), fadA6 (MLAC_47520), fadA5 (MLAC_47620), ltp3_2 (MLAC_47920); acetyl-CoA acyltransferase: atoB, MLAC_02810, MLAC_07390, ltp1.
Step 25: Butanoyl-CoA <=> Crotonoyl-CoA. Butanoyl-CoA + FAD <=> FADH2 + Crotonoyl-CoA (R01175, EC 1.3.8.7). Catalysed by acyl-CoA dehydrogenase: MLAC_02800, MLAC_06000, fadE23, fadE13, fadE4, fadE2, fadE1, MLAC_41960, MLAC_44760.
Step 26: Crotonoyl-CoA <=> (S)-3-Hydroxybutanoyl-CoA. (S)-3-Hydroxybutanoyl-CoA <=> Crotonoyl-CoA + H2O (R03026, EC 4.2.1.17). Catalysed by enoyl-CoA hydratase: echA8, echA12, echA14, echA17; 3-hydroxyacyl-CoA dehydrogenase / enoyl-CoA hydratase / 3-hydroxybutyryl-CoA epimerase: fadB.
Step 27: (S)-3-Hydroxybutanoyl-CoA <=> Acetoacetyl-CoA. (S)-3-Hydroxybutanoyl-CoA + NAD+ <=> Acetoacetyl-CoA + NADH + H+ (R01975, EC 1.1.1.35). Catalysed by 3-hydroxyacyl-CoA dehydrogenase / enoyl-CoA hydratase / 3-hydroxybutyryl-CoA epimerase: fadB.
Step 28: Acetoacetyl-CoA <=> Acetyl-CoA. 2 Acetyl-CoA <=> CoA + Acetoacetyl-CoA (R00238, EC 2.3.1.16, 2.3.1.9). Catalysed by acetyl-CoA C-acetyltransferase: ltp3_1, atoB, fadA, MLAC_04090, fadA3, fadA4, MLAC_10170, MLAC_18100, fadA2, fadA6, fadA5, ltp3_2; acetyl-CoA acyltransferase: atoB, MLAC_02810, MLAC_07390, ltp1.

Fatty acid biosynthesis, initiation (module M00082, complete in this genome):
Step 1: Acetyl-CoA => Malonyl-CoA. ATP + Acetyl-CoA + HCO3- <=> ADP + Orthophosphate + Malonyl-CoA (R00742, EC 6.4.1.2). Catalysed by acetyl-CoA/propionyl-CoA/long-chain acyl-CoA carboxylase, biotin carboxylase, biotin carboxyl carrier protein: accA3 (MLAC_32480); acetyl-CoA/propionyl-CoA carboxylase carboxyl transferase subunit: accD6 (MLAC_22610).
Step 2: Malonyl-CoA => Malonyl-[acyl-carrier protein]. Malonyl-CoA + Acyl-carrier protein <=> CoA + Malonyl-[acyl-carrier protein] (R01626, EC 2.3.1.39, 2.3.1.-). Catalysed by [acyl-carrier-protein] S-malonyltransferase: fabD (MLAC_22570), fabD2 (MLAC_35250); fatty acid synthase, bacteria type: fas.
Step 3: From the substrate of step 1: Acetyl-CoA => Acetyl-[acyl-carrier protein]. Acetyl-CoA + Acyl-carrier protein <=> CoA + Acetyl-[acyl-carrier protein] (R01624, EC 2.3.1.-). Catalysed by fatty acid synthase, bacteria type: fas.
Step 4: Acetyl-[acyl-carrier protein] + Malonyl-[acyl-carrier protein] => Acetoacetyl-[acp]. Reaction R04355 (fas), as in step 1 of module M00083.
  Alternative to steps 3-4: Acetyl-CoA + Malonyl-[acyl-carrier protein] => Acetoacetyl-[acp]. Acetyl-CoA + Malonyl-[acyl-carrier protein] <=> Acetoacetyl-[acp] + CoA + CO2 (R10707, EC 2.3.1.180). Catalysed by 3-oxoacyl-[acyl-carrier-protein] synthase III: MLAC_15330, MLAC_23340, MLAC_23350, MLAC_34160.

Further reactions:
  Hexadecanoic acid => Palmitoyl-CoA. ATP + Hexadecanoic acid + CoA <=> AMP + Palmitoyl-CoA + Diphosphate (R01280, EC 6.2.1.3). Catalysed by long-chain-fatty-acid---CoA ligase: MLAC_21930, MLAC_45210.
  Hexadecanoyl-[acp] => 3-Oxostearoyl-[acp]. Hexadecanoyl-[acp] + Malonyl-[acyl-carrier protein] <=> 3-Oxostearoyl-[acp] + Acyl-carrier protein + CO2 (R07762, EC 2.3.1.-). Catalysed by fatty acid synthase, bacteria type: fas.
  3-Oxostearoyl-[acp] => (3R)-3-Hydroxyoctadecanoyl-[acyl-carrier protein]. 3-Oxostearoyl-[acp] + NADPH + H+ <=> (3R)-3-Hydroxyoctadecanoyl-[acyl-carrier protein] + NADP+ (R07763, EC 1.1.1.100, 2.3.1.-). Catalysed by 3-oxoacyl-[acyl-carrier protein] reductase: fabG2, fabG4, MLAC_47450; fatty acid synthase, bacteria type: fas.
  (3R)-3-Hydroxyoctadecanoyl-[acyl-carrier protein] => (2E)-Octadecenoyl-[acp]. (3R)-3-Hydroxyoctadecanoyl-[acyl-carrier protein] <=> (2E)-Octadecenoyl-[acp] + H2O (R07764, EC 2.3.1.-). Catalysed by fatty acid synthase, bacteria type: fas.
  (2E)-Octadecenoyl-[acp] => Octadecanoyl-[acyl-carrier protein]. (2E)-Octadecenoyl-[acp] + NADH + H+ <=> Octadecanoyl-[acyl-carrier protein] + NAD+ (R07765, EC 2.3.1.-). Catalysed by fatty acid synthase, bacteria type: fas.
  Links Octadecanoyl-[acyl-carrier protein] and Oleoyl-[acyl-carrier protein]. Octadecanoyl-[acyl-carrier protein] + 2 Reduced ferredoxin + Oxygen + 2 H+ <=> Oleoyl-[acyl-carrier protein] + 2 Oxidized ferredoxin + 2 H2O (R03370, EC 1.14.19.2). Catalysed by acyl-[acyl-carrier protein] desaturase: desA1_1 (MLAC_01690), desA1_2 (MLAC_24610); acyl-[acyl-carrier protein] desaturase: desA2 (MLAC_06560).
  Hexadecanoyl-[acp] => Palmitoyl-CoA. Hexadecanoyl-[acp] + CoA <=> Palmitoyl-CoA + Acyl-carrier protein (R10700, EC 2.3.1.-). Catalysed by fatty acid synthase, bacteria type: fas.
  Links Stearoyl-CoA and Oleoyl-CoA. Stearoyl-CoA + NADPH + H+ + Oxygen <=> Oleoyl-CoA + NADP+ + 2 H2O (R12048, EC 1.14.19.-). Catalysed by NADPH-dependent stearoyl-CoA 9-desaturase: desA3_1 (MLAC_04790), desA3_2 (MLAC_06680), MLAC_40910.

Modules complete in this genome:
  beta-Oxidation, acyl-CoA synthesis (M00086)
  Fatty acid biosynthesis, initiation (M00082)
  Fatty acid biosynthesis, elongation (M00083)
  beta-Oxidation (M00087)
